Pathway: Metabolic pathways - Corynebacterium jeddahense (part 2 of 4)
KEGG pathway cjh01100
Organism: Corynebacterium jeddahense (Prokaryotes > Bacteria > Actinomycetota > Corynebacterium)
The steps and any description are KEGG's general ones. This genome's genes are matched to them by orthology.
Only part of this genome's gene assignments is listed here.

[Ornithine biosynthesis, glutamate => ornithine (module M00028, complete in this genome)]
1) L-Glutamate <=> N-Acetyl-L-glutamate. Acetyl-CoA + L-Glutamate <=> CoA + N-Acetyl-L-glutamate (R00259, EC 2.3.1.1). Catalysed by glutamate N-acetyltransferase / amino-acid N-acetyltransferase: argJ (CJEDD_06155).
2) N-Acetyl-L-glutamate <=> N-Acetyl-L-glutamate 5-phosphate. ATP + N-Acetyl-L-glutamate <=> ADP + N-Acetyl-L-glutamate 5-phosphate (R02649, EC 2.7.2.8). Catalysed by acetylglutamate kinase: argB (CJEDD_06160).
3) N-Acetyl-L-glutamate 5-phosphate <=> N-Acetyl-L-glutamate 5-semialdehyde. N-Acetyl-L-glutamate 5-semialdehyde + Orthophosphate + NADP+ <=> N-Acetyl-L-glutamate 5-phosphate + NADPH + H+ (R03443, EC 1.2.1.38). Catalysed by N-acetyl-gamma-glutamyl-phosphate reductase: argC (CJEDD_06150).
4) N-Acetyl-L-glutamate 5-semialdehyde <=> N-Acetylornithine. N-Acetylornithine + 2-Oxoglutarate <=> N-Acetyl-L-glutamate 5-semialdehyde + L-Glutamate (R02283, EC 2.6.1.11). Catalysed by acetylornithine/N-succinyldiaminopimelate aminotransferase: argD.
5) N-Acetylornithine <=> L-Ornithine. N-Acetylornithine + L-Glutamate <=> L-Ornithine + N-Acetyl-L-glutamate (R02282, EC 2.3.1.35). Catalysed by glutamate N-acetyltransferase / amino-acid N-acetyltransferase: argJ.

[Coenzyme A biosynthesis, pantothenate => CoA (module M00120, complete in this genome)]
1) Pantothenate <=> D-4'-Phosphopantothenate. ATP + Pantothenate <=> ADP + D-4'-Phosphopantothenate (R03018, EC 2.7.1.33). Catalysed by type I pantothenate kinase: coaA (CJEDD_04230).
2) D-4'-Phosphopantothenate <=> (R)-4'-Phosphopantothenoyl-L-cysteine. CTP + D-4'-Phosphopantothenate + L-Cysteine <=> CMP + Diphosphate + (R)-4'-Phosphopantothenoyl-L-cysteine (R04231, EC 6.3.2.5). Catalysed by phosphopantothenoylcysteine decarboxylase / phosphopantothenate---cysteine ligase: coaBC (CJEDD_06940).
3) (R)-4'-Phosphopantothenoyl-L-cysteine <=> Pantetheine 4'-phosphate. (R)-4'-Phosphopantothenoyl-L-cysteine <=> Pantetheine 4'-phosphate + CO2 (R03269, EC 4.1.1.36). Catalysed by phosphopantothenoylcysteine decarboxylase / phosphopantothenate---cysteine ligase: coaBC.
4) Pantetheine 4'-phosphate <=> Dephospho-CoA. ATP + Pantetheine 4'-phosphate <=> Diphosphate + Dephospho-CoA (R03035, EC 2.7.7.3). Catalysed by pantetheine-phosphate adenylyltransferase: coaD (CJEDD_05945).
5) Dephospho-CoA <=> CoA. ATP + Dephospho-CoA <=> ADP + CoA (R00130, EC 2.7.1.24). Catalysed by dephospho-CoA kinase: coaE (CJEDD_06025).

[Galactofuranan biosynthesis, decaprenyl phosphate + UDP-GlcNAc (+ dTDP-Rha/UDP-Galf) => GL-5 (module M00888, complete in this genome)]
1) Decaprenol phosphate + UDP-N-acetyl-D-glucosamine <=> GlcNAc-pyrophosphoryldecaprenol. UDP-N-acetyl-D-glucosamine + Decaprenol phosphate <=> UMP + GlcNAc-pyrophosphoryldecaprenol (R12075, EC 2.7.8.35). Catalysed by UDP-GlcNAc:undecaprenyl-phosphate/decaprenyl-phosphate GlcNAc-1-phosphate transferase: wecA (CJEDD_05475).
2) GlcNAc-pyrophosphoryldecaprenol + dTDP-L-rhamnose <=> Rhamnosyl-N-acetyl-glucosaminyl-decaprenyl diphosphate. dTDP-L-rhamnose + GlcNAc-pyrophosphoryldecaprenol <=> dTDP + Rhamnosyl-N-acetyl-glucosaminyl-decaprenyl diphosphate (R12077, EC 2.4.1.289). Catalysed by N-acetylglucosaminyl-diphospho-decaprenol L-rhamnosyltransferase: wbbL (CJEDD_02810).
3) Rhamnosyl-N-acetyl-glucosaminyl-decaprenyl diphosphate + UDP-alpha-D-galactofuranose <=> Glycolipid 3. UDP-alpha-D-galactofuranose + Rhamnosyl-N-acetyl-glucosaminyl-decaprenyl diphosphate <=> UDP + Glycolipid 3 (R12078, EC 2.4.1.287). Catalysed by rhamnopyranosyl-N-acetylglucosaminyl-diphospho-decaprenol beta-1,3/1,4-galactofuranosyltransferase: glfT1 (CJEDD_00465).
4) Glycolipid 3 <=> Glycolipid 4. UDP-alpha-D-galactofuranose + Glycolipid 3 <=> UDP + Glycolipid 4 (R12079, EC 2.4.1.287). Catalysed by rhamnopyranosyl-N-acetylglucosaminyl-diphospho-decaprenol beta-1,3/1,4-galactofuranosyltransferase: glfT1.
5) Glycolipid 4 <=> Glycolipid 5. UDP-alpha-D-galactofuranose + Glycolipid 4 <=> UDP + Glycolipid 5 (R12080, EC 2.4.1.288). Catalysed by galactofuranosylgalactofuranosylrhamnosyl-N-acetylglucosaminyl-diphospho-decaprenol beta-1,5/1,6-galactofuranosyltransferase: glfT2 (CJEDD_11165).

[Mycolic acid biosynthesis, meromycolic acid + alpha-carboxyacyl-CoA + trehalose => TMM => TDM/mAGP/GMM (module M00887, complete in this genome)]
1) Very-long-chain acyl-CoA <=> Very-long-chain alpha-carboxyacyl-CoA. ATP + Very-long-chain acyl-CoA + HCO3- <=> ADP + Orthophosphate + Very-long-chain alpha-carboxyacyl-CoA (R13256, EC 6.4.1.-). Catalysed by acetyl-CoA/propionyl-CoA/long-chain acyl-CoA carboxylase, biotin carboxylase, biotin carboxyl carrier protein: accC1 (CJEDD_02715), accC2 (CJEDD_03800); propionyl-CoA/long-chain acyl-CoA carboxylase carboxyl transferase subunit: accD1 (CJEDD_02750).
2) New starting compound: Meromycolic acid <=> Meromycoloyl-[acp Pks13]. ATP + Meromycolic acid + Acyl-carrier protein <=> AMP + Diphosphate + Meromycoloyl-[acp Pks13] (R13274, EC 6.2.1.-). Catalysed by fatty acyl-AMP ligase FadD32: CJEDD_11125.
3) Meromycoloyl-[acp Pks13] + Very-long-chain alpha-carboxyacyl-CoA + alpha,alpha-Trehalose <=> Trehalose mycolic-beta-ketoester. Meromycoloyl-[acp] + Very-long-chain alpha-carboxyacyl-CoA + alpha,alpha-Trehalose <=> Trehalose mycolic-beta-ketoester + CoA + CO2 + Acyl-carrier protein (R13275). Catalysed by polyketide synthase 13: ppsA (CJEDD_11120).
4) Trehalose mycolic-beta-ketoester <=> Trehalose monomycolate. Reaction R13276.
5) Trehalose monomycolate <=> Trehalose dimycolate. 2 Trehalose monomycolate <=> alpha,alpha-Trehalose + Trehalose dimycolate (R13277, EC 2.3.1.122). Catalysed by diacylglycerol O-acyltransferase / trehalose O-mycolyltransferase / mycolyltransferase Ag85: fbpC3 (CJEDD_11145).
6) From the product of step 4: Trehalose monomycolate <=> mAGP. Trehalose monomycolate + AGP <=> alpha,alpha-Trehalose + mAGP (R13278, EC 2.3.1.-). Catalysed by diacylglycerol O-acyltransferase / trehalose O-mycolyltransferase / mycolyltransferase Ag85: fbpC3.
7) From the product of step 4: Trehalose monomycolate + D-Glucose <=> Glucose monomycolate. Trehalose monomycolate + D-Glucose <=> alpha,alpha-Trehalose + Glucose monomycolate (R13280, EC 2.3.1.-). Catalysed by diacylglycerol O-acyltransferase / trehalose O-mycolyltransferase / mycolyltransferase Ag85: fbpC3.

[Adenine ribonucleotide biosynthesis, IMP => ADP,ATP (module M00049, complete in this genome)]
1) IMP <=> N6-(1,2-Dicarboxyethyl)-AMP. GTP + IMP + L-Aspartate <=> GDP + Orthophosphate + N6-(1,2-Dicarboxyethyl)-AMP (R01135, EC 6.3.4.4). Catalysed by adenylosuccinate synthase: purA (CJEDD_10700).
2) N6-(1,2-Dicarboxyethyl)-AMP <=> AMP. N6-(1,2-Dicarboxyethyl)-AMP <=> Fumarate + AMP (R01083, EC 4.3.2.2). Catalysed by adenylosuccinate lyase: purB.
3) AMP <=> ADP. ATP + AMP <=> 2 ADP (R00127, EC 2.7.4.3). Catalysed by adenylate kinase: adk (CJEDD_02160).
4) ADP <=> ATP. ATP + NDP <=> ADP + Nucleoside triphosphate (R00331, EC 2.7.4.6). Catalysed by nucleoside-diphosphate kinase: ndk.

[C1-unit interconversion, prokaryotes (module M00140, complete in this genome)]
1) Tetrahydrofolate <=> 5,10-Methylenetetrahydrofolate. 5,10-Methylenetetrahydrofolate + Glycine + H2O <=> Tetrahydrofolate + L-Serine (R00945, EC 2.1.2.1). Catalysed by glycine hydroxymethyltransferase: glyA1 (CJEDD_04235).
2) 5,10-Methylenetetrahydrofolate <=> 5,10-Methenyltetrahydrofolate. 5,10-Methylenetetrahydrofolate + NADP+ <=> 5,10-Methenyltetrahydrofolate + NADPH (R01220, EC 1.5.1.5). Catalysed by methylenetetrahydrofolate dehydrogenase (NADP+) / methenyltetrahydrofolate cyclohydrolase: folD (CJEDD_02490).
3) 5,10-Methenyltetrahydrofolate <=> 10-Formyltetrahydrofolate. 5,10-Methenyltetrahydrofolate + H2O <=> 10-Formyltetrahydrofolate + H+ (R01655, EC 3.5.4.9). Catalysed by methylenetetrahydrofolate dehydrogenase (NADP+) / methenyltetrahydrofolate cyclohydrolase: folD.
4) 10-Formyltetrahydrofolate <=> Tetrahydrofolate. Tetrahydrofolate + Formate + ATP <=> ADP + Orthophosphate + 10-Formyltetrahydrofolate (R00943, EC 6.3.4.3). Catalysed by formate--tetrahydrofolate ligase: fhs (CJEDD_06570).

[Histidine degradation, histidine => N-formiminoglutamate => glutamate (module M00045, complete in this genome)]
1) L-Histidine <=> Urocanate. L-Histidine <=> Urocanate + Ammonia (R01168, EC 4.3.1.3). Catalysed by histidine ammonia-lyase: hutH (CJEDD_11320).
2) Urocanate <=> 4-Imidazolone-5-propanoate. 4-Imidazolone-5-propanoate <=> Urocanate + H2O (R02914, EC 4.2.1.49). Catalysed by urocanate hydratase: hutU (CJEDD_11350).
3) 4-Imidazolone-5-propanoate <=> N-Formimino-L-glutamate. 4-Imidazolone-5-propanoate + H2O <=> N-Formimino-L-glutamate (R02288, EC 3.5.2.7). Catalysed by imidazolonepropionase: hutI (CJEDD_11355).
4) N-Formimino-L-glutamate <=> N-Formyl-L-glutamate. Reaction R02286.
5) N-Formyl-L-glutamate <=> L-Glutamate. Reaction R00525.
- Alternative to steps 4-5: N-Formimino-L-glutamate <=> L-Glutamate. N-Formimino-L-glutamate + H2O <=> L-Glutamate + Formamide (R02285, EC 3.5.3.8). Catalysed by formiminoglutamase: hutG (CJEDD_11310).

[UDP-Glc biosynthesis, Glc => UDP-Glc (module M00549, complete in this genome)]
1) alpha-D-Glucose <=> alpha-D-Glucose 6-phosphate. Reaction R01786 (glkA), as in step 1 of module M00001. Alternatively: Reaction R02189 (ppgK), as in step 1 of module M00001.
2) alpha-D-Glucose 6-phosphate <=> D-Glucose 1-phosphate. D-Glucose 1-phosphate <=> alpha-D-Glucose 6-phosphate (R00959, EC 5.4.2.2). Catalysed by phosphoglucomutase: pgm (CJEDD_09835).
3) D-Glucose 1-phosphate <=> UDP-glucose. UTP + D-Glucose 1-phosphate <=> Diphosphate + UDP-glucose (R00289, EC 2.7.7.9). Catalysed by UTP--glucose-1-phosphate uridylyltransferase: gtaB1 (CJEDD_03675), gtaB2 (CJEDD_08850).

[Glycine cleavage system (module M00621, complete in this genome)]
1) Glycine + Lipoylprotein <=> [Protein]-S8-aminomethyldihydrolipoyllysine + CO2 (R03425, EC 1.4.4.2). Catalysed by glycine cleavage system P protein (glycine dehydrogenase): gcvP (CJEDD_08455).
2) [Protein]-S8-aminomethyldihydrolipoyllysine + Tetrahydrofolate <=> Dihydrolipoylprotein + 5,10-Methylenetetrahydrofolate + Ammonia (R04125, EC 2.1.2.10). Catalysed by glycine cleavage system T protein (aminomethyltransferase): gcvT (CJEDD_08460).
3) Dihydrolipoylprotein <=> Lipoylprotein. Dihydrolipoylprotein + NAD+ <=> Lipoylprotein + NADH + H+ (R03815, EC 1.8.1.4). Catalysed by dihydrolipoyl dehydrogenase: lpd.
4) From the substrate of step 2: Glycine + Tetrahydrofolate <=> Ammonia + 5,10-Methylenetetrahydrofolate. Glycine + Tetrahydrofolate + NAD+ <=> 5,10-Methylenetetrahydrofolate + Ammonia + CO2 + NADH + H+ (R01221, EC 1.4.1.27). Catalysed by glycine cleavage system P protein (glycine dehydrogenase): gcvP; dihydrolipoyl dehydrogenase: lpd; glycine cleavage system T protein (aminomethyltransferase): gcvT; glycine cleavage system H protein: gcvH (CJEDD_08465).

[Leucine biosynthesis, 2-oxoisovalerate => 2-oxoisocaproate (module M00432, complete in this genome)]
1) 3-Methyl-2-oxobutanoic acid + Acetyl-CoA <=> alpha-Isopropylmalate. alpha-Isopropylmalate + CoA <=> Acetyl-CoA + 3-Methyl-2-oxobutanoic acid + H2O (R01213, EC 2.3.3.13). Catalysed by 2-isopropylmalate synthase: leuA (CJEDD_00730).
2) alpha-Isopropylmalate => (2R,3S)-3-Isopropylmalate. alpha-Isopropylmalate <=> 2-Isopropylmaleate + H2O (R03968, EC 4.2.1.33). Catalysed by 3-isopropylmalate/(R)-2-methylmalate dehydratase large subunit: leuC (CJEDD_05880); 3-isopropylmalate/(R)-2-methylmalate dehydratase small subunit: leuD (CJEDD_05885). Then: (2R,3S)-3-Isopropylmalate <=> 2-Isopropylmaleate + H2O (R04001, EC 4.2.1.33). Catalysed by 3-isopropylmalate/(R)-2-methylmalate dehydratase large subunit: leuC; 3-isopropylmalate/(R)-2-methylmalate dehydratase small subunit: leuD.
3) (2R,3S)-3-Isopropylmalate <=> 4-Methyl-2-oxopentanoate. (2R,3S)-3-Isopropylmalate + NAD+ <=> (2S)-2-Isopropyl-3-oxosuccinate + NADH + H+ (R04426, EC 1.1.1.85). Catalysed by 3-isopropylmalate dehydrogenase: leuB (CJEDD_05760). Then: 4-Methyl-2-oxopentanoate + CO2 <=> (2S)-2-Isopropyl-3-oxosuccinate (R01652). Non-enzymatic.

[dTDP-L-Rha biosynthesis, Glc-1P => dTDP-L-Rha (module M00793, complete in this genome)]
1) D-Glucose 1-phosphate <=> dTDP-glucose. dTTP + D-Glucose 1-phosphate <=> Diphosphate + dTDP-glucose (R02328, EC 2.7.7.24). Catalysed by glucose-1-phosphate thymidylyltransferase: rmlA1 (CJEDD_01240).
2) dTDP-glucose <=> dTDP-4-oxo-6-deoxy-D-glucose. dTDP-glucose <=> dTDP-4-oxo-6-deoxy-D-glucose + H2O (R06513, EC 4.2.1.46). Catalysed by dTDP-glucose 4,6-dehydratase: rmlB (CJEDD_01260).
3) dTDP-4-oxo-6-deoxy-D-glucose <=> dTDP-4-dehydro-beta-L-rhamnose (R06514, EC 5.1.3.13). Catalysed by dTDP-4-dehydrorhamnose 3,5-epimerase/reductase: rfbC (CJEDD_01255).
4) dTDP-4-dehydro-beta-L-rhamnose <=> dTDP-L-rhamnose. dTDP-L-rhamnose + NADP+ <=> dTDP-4-dehydro-beta-L-rhamnose + NADPH + H+ (R02777, EC 1.1.1.133). Catalysed by dTDP-4-dehydrorhamnose 3,5-epimerase/reductase: rfbC.

[Lipoic acid biosynthesis, plants and bacteria, octanoyl-ACP => dihydrolipoyl-E2/H (module M00881, complete in this genome)]
1) Octanoyl-[acp] <=> [Lipoyl-carrier protein E2]-N6-octanoyl-L-lysine. Octanoyl-[acp] + Lipoyl-carrier protein E2 <=> [Lipoyl-carrier protein E2]-N6-octanoyl-L-lysine + Acyl-carrier protein (R12427, EC 2.3.1.181). Catalysed by lipoyl(octanoyl) transferase: lipB (CJEDD_08470).
2) [Lipoyl-carrier protein E2]-N6-octanoyl-L-lysine <=> Enzyme N6-(dihydrolipoyl)lysine. [Lipoyl-carrier protein E2]-N6-octanoyl-L-lysine + [Fe-S] cluster scaffold protein carrying a [4Fe-4S]2+ cluster + 2 S-Adenosyl-L-methionine + 2 Reduced [2Fe-2S] ferredoxin + 8 H+ <=> Enzyme N6-(dihydrolipoyl)lysine + [Fe-S] cluster scaffold protein + 2 Hydrogen sulfide + 4 Fe2+ + 2 L-Methionine + 2 5'-Deoxyadenosine + 2 Oxidized [2Fe-2S] ferredoxin (R12423, EC 2.8.1.8). Catalysed by lipoyl synthase: lipA (CJEDD_08475).
3) From the substrate of step 1: Octanoyl-[acp] <=> [Glycine cleavage system H]-N6-octanoyl-L-lysine. Octanoyl-[acp] + Glycine cleavage system H <=> [Glycine cleavage system H]-N6-octanoyl-L-lysine + Acyl-carrier protein (R12428, EC 2.3.1.181). Catalysed by lipoyl(octanoyl) transferase: lipB.
4) [Glycine cleavage system H]-N6-octanoyl-L-lysine <=> Dihydrolipoylprotein. [Glycine cleavage system H]-N6-octanoyl-L-lysine + [Fe-S] cluster scaffold protein carrying a [4Fe-4S]2+ cluster + 2 S-Adenosyl-L-methionine + 2 Reduced [2Fe-2S] ferredoxin + 8 H+ <=> Dihydrolipoylprotein + [Fe-S] cluster scaffold protein + 2 Hydrogen sulfide + 4 Fe2+ + 2 L-Methionine + 2 5'-Deoxyadenosine + 2 Oxidized [2Fe-2S] ferredoxin (R12424, EC 2.8.1.8). Catalysed by lipoyl synthase: lipA.

[Proline biosynthesis, glutamate => proline (module M00015, complete in this genome)]
1) L-Glutamate <=> L-Glutamyl 5-phosphate. ATP + L-Glutamate <=> ADP + L-Glutamyl 5-phosphate (R00239, EC 2.7.2.11). Catalysed by glutamate 5-kinase: proB (CJEDD_09335).
2) L-Glutamyl 5-phosphate <=> L-Glutamate 5-semialdehyde. L-Glutamate 5-semialdehyde + Orthophosphate + NADP+ <=> L-Glutamyl 5-phosphate + NADPH + H+ (R03313, EC 1.2.1.41). Catalysed by glutamate-5-semialdehyde dehydrogenase: proA2 (CJEDD_09325).
3) L-Glutamate 5-semialdehyde <=> (S)-1-Pyrroline-5-carboxylate. L-Glutamate 5-semialdehyde <=> (S)-1-Pyrroline-5-carboxylate + H2O (R03314). Non-enzymatic.
4) (S)-1-Pyrroline-5-carboxylate <=> L-Proline. L-Proline + NADP+ <=> (S)-1-Pyrroline-5-carboxylate + NADPH + H+ (R01251, EC 1.5.1.2). Catalysed by pyrroline-5-carboxylate reductase: proC (CJEDD_01420).

[Arginine biosynthesis, ornithine => arginine (module M00844, complete in this genome)]
1) Carbamoyl phosphate + L-Ornithine <=> L-Citrulline. Carbamoyl phosphate + L-Ornithine <=> Orthophosphate + L-Citrulline (R01398, EC 2.1.3.3). Catalysed by ornithine carbamoyltransferase: argF (CJEDD_06170).
2) L-Citrulline + L-Aspartate <=> N-(L-Arginino)succinate. ATP + L-Citrulline + L-Aspartate <=> AMP + Diphosphate + N-(L-Arginino)succinate (R01954, EC 6.3.4.5). Catalysed by argininosuccinate synthase: argG (CJEDD_06180).
3) N-(L-Arginino)succinate <=> L-Arginine + Fumarate. N-(L-Arginino)succinate <=> Fumarate + L-Arginine (R01086, EC 4.3.2.1). Catalysed by argininosuccinate lyase: argH (CJEDD_06185).

[GDP-Man biosynthesis, Fru-6P => GDP-Man (module M01000, complete in this genome)]
1) D-Fructose 6-phosphate <=> D-Mannose 6-phosphate. D-Mannose 6-phosphate <=> D-Fructose 6-phosphate (R00772, EC 5.3.1.8). Catalysed by mannose-6-phosphate isomerase: manA (CJEDD_02845).
2) D-Mannose 6-phosphate <=> D-Mannose 1-phosphate (R01818, EC 5.4.2.8). Catalysed by phosphomannomutase: algC (CJEDD_02835).
3) D-Mannose 1-phosphate <=> GDP-mannose. GTP + D-Mannose 1-phosphate <=> Diphosphate + GDP-mannose (R00885, EC 2.7.7.13). Catalysed by mannose-1-phosphate guanylyltransferase: hddC (CJEDD_02815).

[Cysteine biosynthesis, serine => cysteine (module M00021, complete in this genome)]
1) L-Serine <=> O-Acetyl-L-serine. L-Serine + Acetyl-CoA <=> O-Acetyl-L-serine + CoA (R00586, EC 2.3.1.30). Catalysed by serine O-acetyltransferase: cysE (CJEDD_09895).
2) O-Acetyl-L-serine + Hydrogen sulfide <=> L-Cysteine. O-Acetyl-L-serine + Hydrogen sulfide <=> L-Cysteine + Acetate (R00897, EC 2.5.1.47). Catalysed by cysteine synthase: cysK1 (CJEDD_09890).

[Phosphate acetyltransferase-acetate kinase pathway, acetyl-CoA => acetate (module M00579, complete in this genome)]
1) Acetyl-CoA <=> Acetyl phosphate. Acetyl-CoA + Orthophosphate <=> CoA + Acetyl phosphate (R00230, EC 2.3.1.8). Catalysed by phosphate acetyltransferase: pta (CJEDD_10665).
2) Acetyl phosphate <=> Acetate. ATP + Acetate <=> ADP + Acetyl phosphate (R00315, EC 2.7.2.1). Catalysed by acetate kinase: ackA (CJEDD_10660).

[Proline degradation, proline => glutamate (module M00970, complete in this genome)]
1) L-Proline <=> (S)-1-Pyrroline-5-carboxylate. L-Proline + Quinone <=> (S)-1-Pyrroline-5-carboxylate + Hydroquinone (R01253, EC 1.5.5.2). Catalysed by RHH-type transcriptional regulator, proline utilization regulon repressor / proline dehydrogenase / delta 1-pyrroline-5-carboxylate dehydrogenase: putA (CJEDD_07405).
2) (S)-1-Pyrroline-5-carboxylate <=> L-Glutamate 5-semialdehyde. L-Glutamate 5-semialdehyde <=> (S)-1-Pyrroline-5-carboxylate + H2O (R03314). Non-enzymatic.
3) L-Glutamate 5-semialdehyde <=> L-Glutamate. L-Glutamate 5-semialdehyde + NADP+ + H2O <=> L-Glutamate + NADPH + H+ (R13148, EC 1.2.1.88). Catalysed by RHH-type transcriptional regulator, proline utilization regulon repressor / proline dehydrogenase / delta 1-pyrroline-5-carboxylate dehydrogenase: putA.

[UDP-Galf biosynthesis, UDP-Glc => UDP-Galf (module M01004, complete in this genome)]
1) UDP-glucose <=> UDP-alpha-D-galactose (R00291, EC 5.1.3.2). Catalysed by UDP-glucose 4-epimerase: CJEDD_08960.
2) UDP-alpha-D-galactose <=> UDP-alpha-D-galactofuranose (R00505, EC 5.4.99.9). Catalysed by UDP-galactopyranose mutase: glf (CJEDD_11230).

[Heme biosynthesis, plants and bacteria, glutamate => heme (module M00121, partly present)]
1) L-Glutamate <=> L-Glutamyl-tRNA(Glu). tRNA(Glu) + L-Glutamate + ATP <=> L-Glutamyl-tRNA(Glu) + Diphosphate + AMP (R05578, EC 6.1.1.17). Catalysed by glutamyl-tRNA synthetase: gltX1 (CJEDD_00620), gltX2 (CJEDD_05795).
2) L-Glutamyl-tRNA(Glu) <=> (S)-4-Amino-5-oxopentanoate. Reaction R04109 (hemA), as in step 1 of module M00926.
3) (S)-4-Amino-5-oxopentanoate <=> 5-Aminolevulinate. Reaction R02272 (hemL), as in step 2 of module M00926.
4) 5-Aminolevulinate <=> Porphobilinogen. Reaction R00036 (hemB), as in step 3 of module M00926.
5) Porphobilinogen <=> Hydroxymethylbilane. Reaction R00084 (hemC), as in step 4 of module M00926.
6) Hydroxymethylbilane <=> Uroporphyrinogen III. Reaction R03165 (cysG), as in step 5 of module M00926.
7) Uroporphyrinogen III <=> Coproporphyrinogen III. Reaction R03197 (hemE), as in step 6 of module M00926.
8) Coproporphyrinogen III <=> Protoporphyrinogen IX. Reaction R03220 or R06895.
9) Protoporphyrinogen IX <=> Protoporphyrin. Protoporphyrinogen IX + 3 Oxygen <=> Protoporphyrin + 3 Hydrogen peroxide (R03222, EC 1.3.3.4). Catalysed by protoporphyrinogen/coproporphyrinogen III oxidase: hemY.
10) Protoporphyrin <=> Heme. Protoporphyrin + Fe2+ <=> Heme + 2 H+ (R00310, EC 4.98.1.1). Catalysed by protoporphyrin/coproporphyrin ferrochelatase: hemH.

[Riboflavin biosynthesis, plants and bacteria, GTP => riboflavin/FMN/FAD (module M00125, partly present)]
1) GTP <=> 2,5-Diamino-6-(5-phospho-D-ribosylamino)pyrimidin-4(3H)-one. GTP + 4 H2O <=> Formate + 2,5-Diamino-6-(5-phospho-D-ribosylamino)pyrimidin-4(3H)-one + 2 Orthophosphate (R00425, EC 3.5.4.25). Catalysed by 3,4-dihydroxy 2-butanone 4-phosphate synthase / GTP cyclohydrolase II: ribBA (CJEDD_06890).
2) 2,5-Diamino-6-(5-phospho-D-ribosylamino)pyrimidin-4(3H)-one <=> 5-Amino-6-(5'-phosphoribosylamino)uracil. 2,5-Diamino-6-(5-phospho-D-ribosylamino)pyrimidin-4(3H)-one + H2O <=> 5-Amino-6-(5'-phosphoribosylamino)uracil + Ammonia (R03459, EC 3.5.4.26). Catalysed by diaminohydroxyphosphoribosylaminopyrimidine deaminase / 5-amino-6-(5-phosphoribosylamino)uracil reductase: ribD (CJEDD_06900).
3) 5-Amino-6-(5'-phosphoribosylamino)uracil <=> 5-Amino-6-(5'-phospho-D-ribitylamino)uracil. 5-Amino-6-(5'-phospho-D-ribitylamino)uracil + NADP+ <=> 5-Amino-6-(5'-phosphoribosylamino)uracil + NADPH + H+ (R03458, EC 1.1.1.193). Catalysed by diaminohydroxyphosphoribosylaminopyrimidine deaminase / 5-amino-6-(5-phosphoribosylamino)uracil reductase: ribD.
4) 5-Amino-6-(5'-phospho-D-ribitylamino)uracil <=> 5-Amino-6-(1-D-ribitylamino)uracil. Reaction R07280.
5) New starting compound: D-Ribulose 5-phosphate <=> L-3,4-Dihydroxybutan-2-one 4-phosphate. D-Ribulose 5-phosphate <=> L-3,4-Dihydroxybutan-2-one 4-phosphate + Formate (R07281, EC 4.1.99.12). Catalysed by 3,4-dihydroxy 2-butanone 4-phosphate synthase / GTP cyclohydrolase II: ribBA.
6) 5-Amino-6-(1-D-ribitylamino)uracil + L-3,4-Dihydroxybutan-2-one 4-phosphate <=> 6,7-Dimethyl-8-(D-ribityl)lumazine. 5-Amino-6-(1-D-ribitylamino)uracil + L-3,4-Dihydroxybutan-2-one 4-phosphate <=> 6,7-Dimethyl-8-(D-ribityl)lumazine + 2 H2O + Orthophosphate (R04457, EC 2.5.1.78). Catalysed by 6,7-dimethyl-8-ribityllumazine synthase: ribH (CJEDD_06885).
7) 6,7-Dimethyl-8-(D-ribityl)lumazine <=> Riboflavin. 2 6,7-Dimethyl-8-(D-ribityl)lumazine <=> Riboflavin + 5-Amino-6-(1-D-ribitylamino)uracil (R00066, EC 2.5.1.9). Catalysed by riboflavin synthase: ribE (CJEDD_06895).
8) Riboflavin <=> FMN. ATP + Riboflavin <=> ADP + FMN (R00549, EC 2.7.1.26). Catalysed by riboflavin kinase / FMN adenylyltransferase: ribF (CJEDD_07650).
9) FMN <=> FAD. ATP + FMN <=> Diphosphate + FAD (R00161, EC 2.7.7.2). Catalysed by riboflavin kinase / FMN adenylyltransferase: ribF.

[C5 isoprenoid biosynthesis, non-mevalonate pathway (module M00096, partly present)]
1) D-Glyceraldehyde 3-phosphate + Pyruvate <=> 1-Deoxy-D-xylulose 5-phosphate. Pyruvate + D-Glyceraldehyde 3-phosphate <=> 1-Deoxy-D-xylulose 5-phosphate + CO2 (R05636, EC 2.2.1.7). Catalysed by 1-deoxy-D-xylulose-5-phosphate synthase: dxs (CJEDD_07300).
2) 1-Deoxy-D-xylulose 5-phosphate <=> 2-C-Methyl-D-erythritol 4-phosphate. 2-C-Methyl-D-erythritol 4-phosphate + NADP+ <=> 1-Deoxy-D-xylulose 5-phosphate + NADPH + H+ (R05688, EC 1.1.1.267). Catalysed by 1-deoxy-D-xylulose-5-phosphate reductoisomerase: dxr (CJEDD_07810).
3) 2-C-Methyl-D-erythritol 4-phosphate <=> 4-(Cytidine 5'-diphospho)-2-C-methyl-D-erythritol. 2-C-Methyl-D-erythritol 4-phosphate + CTP <=> 4-(Cytidine 5'-diphospho)-2-C-methyl-D-erythritol + Diphosphate (R05633, EC 2.7.7.60). Catalysed by 2-C-methyl-D-erythritol 4-phosphate cytidylyltransferase: ispD (CJEDD_10170).
4) 4-(Cytidine 5'-diphospho)-2-C-methyl-D-erythritol <=> 2-Phospho-4-(cytidine 5'-diphospho)-2-C-methyl-D-erythritol. 4-(Cytidine 5'-diphospho)-2-C-methyl-D-erythritol + ATP <=> 2-Phospho-4-(cytidine 5'-diphospho)-2-C-methyl-D-erythritol + ADP (R05634, EC 2.7.1.148). Catalysed by 4-diphosphocytidyl-2-C-methyl-D-erythritol kinase: ispE (CJEDD_03770).
5) 2-Phospho-4-(cytidine 5'-diphospho)-2-C-methyl-D-erythritol <=> 2-C-Methyl-D-erythritol 2,4-cyclodiphosphate. 2-Phospho-4-(cytidine 5'-diphospho)-2-C-methyl-D-erythritol <=> 2-C-Methyl-D-erythritol 2,4-cyclodiphosphate + CMP (R05637, EC 4.6.1.12). Catalysed by 2-C-methyl-D-erythritol 2,4-cyclodiphosphate synthase: ispF (CJEDD_10165).
6) 2-C-Methyl-D-erythritol 2,4-cyclodiphosphate <=> 1-Hydroxy-2-methyl-2-butenyl 4-diphosphate. 2-C-Methyl-D-erythritol 2,4-cyclodiphosphate + 2 Reduced ferredoxin <=> 1-Hydroxy-2-methyl-2-butenyl 4-diphosphate + H2O + 2 Oxidized ferredoxin (R08689, EC 1.17.7.1). Catalysed by (E)-4-hydroxy-3-methylbut-2-enyl-diphosphate synthase: ispG (CJEDD_07800). Alternatively: 1-Hydroxy-2-methyl-2-butenyl 4-diphosphate + H2O + Oxidized flavodoxin <=> 2-C-Methyl-D-erythritol 2,4-cyclodiphosphate + Reduced flavodoxin (R10859, EC 1.17.7.3). Catalysed by (E)-4-hydroxy-3-methylbut-2-enyl-diphosphate synthase: ispG.
7) 1-Hydroxy-2-methyl-2-butenyl 4-diphosphate <=> Isopentenyl diphosphate. 1-Hydroxy-2-methyl-2-butenyl 4-diphosphate + 2 Reduced ferredoxin + 2 H+ <=> Isopentenyl diphosphate + 2 Oxidized ferredoxin + H2O (R05884, EC 1.17.7.4). Catalysed by 4-hydroxy-3-methylbut-2-en-1-yl diphosphate reductase: ispH (CJEDD_04300).
8) Isopentenyl diphosphate <=> Dimethylallyl diphosphate. Reaction R01123.

[Menaquinone biosynthesis, chorismate (+ polyprenyl-PP) => menaquinol (module M00116, partly present)]
1) Chorismate <=> Isochorismate (R01717, EC 5.4.4.2). Catalysed by isochorismate synthase: dhbC (CJEDD_05785).
2) Isochorismate <=> 2-Succinyl-5-enolpyruvyl-6-hydroxy-3-cyclohexene-1-carboxylate. Isochorismate + 2-Oxoglutarate <=> 2-Succinyl-5-enolpyruvyl-6-hydroxy-3-cyclohexene-1-carboxylate + CO2 (R08165, EC 2.2.1.9). Catalysed by 2-succinyl-5-enolpyruvyl-6-hydroxy-3-cyclohexene-1-carboxylate synthase: menD (CJEDD_01715).
3) 2-Succinyl-5-enolpyruvyl-6-hydroxy-3-cyclohexene-1-carboxylate <=> (1R,6R)-6-Hydroxy-2-succinylcyclohexa-2,4-diene-1-carboxylate. Reaction R08166.
4) (1R,6R)-6-Hydroxy-2-succinylcyclohexa-2,4-diene-1-carboxylate <=> 2-Succinylbenzoate. 2-Succinylbenzoate + H2O <=> (1R,6R)-6-Hydroxy-2-succinylcyclohexa-2,4-diene-1-carboxylate (R04031, EC 4.2.1.113). Catalysed by o-succinylbenzoate synthase: ykfB (CJEDD_01700).
5) 2-Succinylbenzoate <=> 2-Succinylbenzoyl-CoA. ATP + 2-Succinylbenzoate + CoA <=> AMP + Diphosphate + 2-Succinylbenzoyl-CoA (R04030, EC 6.2.1.26). Catalysed by o-succinylbenzoate---CoA ligase: menE (CJEDD_01635).
6) 2-Succinylbenzoyl-CoA <=> 1,4-Dihydroxy-2-naphthoyl-CoA. 2-Succinylbenzoyl-CoA <=> 1,4-Dihydroxy-2-naphthoyl-CoA + H2O (R07263, EC 4.1.3.36). Catalysed by naphthoate synthase: menB (CJEDD_01680).
7) 1,4-Dihydroxy-2-naphthoyl-CoA <=> 1,4-Dihydroxy-2-naphthoate. Reaction R07262.
8) 1,4-Dihydroxy-2-naphthoate + all-trans-Polyprenyl diphosphate <=> Demethylmenaquinol. all-trans-Polyprenyl diphosphate + 1,4-Dihydroxy-2-naphthoate <=> Demethylmenaquinol + Diphosphate + CO2 (R10757, EC 2.5.1.74). Catalysed by 1,4-dihydroxy-2-naphthoate polyprenyltransferase: menA (CJEDD_01570).
9) Demethylmenaquinol <=> Menaquinol. Demethylmenaquinol + S-Adenosyl-L-methionine <=> Menaquinol + S-Adenosyl-L-homocysteine (R09736, EC 2.1.1.163). Catalysed by demethylmenaquinone methyltransferase / 2-methoxy-6-polyprenyl-1,4-benzoquinol methylase: ubiE (CJEDD_01760).

[Shikimate pathway, phosphoenolpyruvate + erythrose-4P => chorismate (module M00022, partly present)]
1) Phosphoenolpyruvate + D-Erythrose 4-phosphate <=> 2-Dehydro-3-deoxy-D-arabino-heptonate 7-phosphate. Phosphoenolpyruvate + D-Erythrose 4-phosphate + H2O <=> 2-Dehydro-3-deoxy-D-arabino-heptonate 7-phosphate + Orthophosphate (R01826, EC 2.5.1.54). Catalysed by 3-deoxy-7-phosphoheptulonate synthase: aroG (CJEDD_08330).
2) 2-Dehydro-3-deoxy-D-arabino-heptonate 7-phosphate <=> 3-Dehydroquinate. 2-Dehydro-3-deoxy-D-arabino-heptonate 7-phosphate <=> 3-Dehydroquinate + Orthophosphate (R03083, EC 4.2.3.4). Catalysed by 3-dehydroquinate synthase: aroB (CJEDD_07035).
3) 3-Dehydroquinate <=> 3-Dehydroshikimate. 3-Dehydroquinate <=> 3-Dehydroshikimate + H2O (R03084, EC 4.2.1.10). Catalysed by 3-dehydroquinate dehydratase II: aroQ (CJEDD_07030).
4) 3-Dehydroshikimate <=> Shikimate. Reaction R02413.
5) Shikimate <=> Shikimate 3-phosphate. ATP + Shikimate <=> ADP + Shikimate 3-phosphate (R02412, EC 2.7.1.71). Catalysed by shikimate kinase: aroK (CJEDD_07040).
6) Shikimate 3-phosphate <=> 5-O-(1-Carboxyvinyl)-3-phosphoshikimate. Phosphoenolpyruvate + Shikimate 3-phosphate <=> Orthophosphate + 5-O-(1-Carboxyvinyl)-3-phosphoshikimate (R03460, EC 2.5.1.19). Catalysed by 3-phosphoshikimate 1-carboxyvinyltransferase: aroA (CJEDD_02915).
7) 5-O-(1-Carboxyvinyl)-3-phosphoshikimate <=> Chorismate. 5-O-(1-Carboxyvinyl)-3-phosphoshikimate <=> Chorismate + Orthophosphate (R01714, EC 4.2.3.5). Catalysed by chorismate synthase: aroC (CJEDD_07045).

[Thiamine biosynthesis, prokaryotes, AIR (+ DXP/glycine) => TMP/TPP (module M00895, partly present)]
1) Sulfur-carrier protein <=> Adenylyl-[sulfur-carrier protein]. Reaction R07459.
2) Adenylyl-[sulfur-carrier protein] <=> Thiocarboxy-[sulfur-carrier protein]. Reaction R07461.
3) New starting compound: Glycine <=> Iminoglycine. Glycine + Oxygen <=> Iminoglycine + Hydrogen peroxide (R07463, EC 1.4.3.19). Catalysed by glycine oxidase: hcnC (CJEDD_03220).
4) 1-Deoxy-D-xylulose 5-phosphate + Iminoglycine + Thiocarboxy-[sulfur-carrier protein] <=> 2-[(2R,5Z)-2-Carboxy-4-methylthiazol-5(2H)-ylidene]ethyl phosphate. 1-Deoxy-D-xylulose 5-phosphate + Iminoglycine + Thiocarboxy-[sulfur-carrier protein] <=> 2-[(2R,5Z)-2-Carboxy-4-methylthiazol-5(2H)-ylidene]ethyl phosphate + Sulfur-carrier protein + 2 H2O (R10247, EC 2.8.1.10). Catalysed by thiazole synthase: thiG (CJEDD_03210).
5) 2-[(2R,5Z)-2-Carboxy-4-methylthiazol-5(2H)-ylidene]ethyl phosphate <=> 2-(2-Carboxy-4-methylthiazol-5-yl)ethyl phosphate. Reaction R09977.
6) New starting compound: Aminoimidazole ribotide <=> 4-Amino-2-methyl-5-(phosphooxymethyl)pyrimidine. Aminoimidazole ribotide + S-Adenosyl-L-methionine <=> 4-Amino-2-methyl-5-(phosphooxymethyl)pyrimidine + 5'-Deoxyadenosine + L-Methionine + Formate + CO (R03472, EC 4.1.99.17). Catalysed by phosphomethylpyrimidine synthase: thiC (CJEDD_03265).
7) 4-Amino-2-methyl-5-(phosphooxymethyl)pyrimidine <=> 4-Amino-5-hydroxymethyl-2-methylpyrimidine diphosphate. ATP + 4-Amino-2-methyl-5-(phosphooxymethyl)pyrimidine <=> ADP + 4-Amino-5-hydroxymethyl-2-methylpyrimidine diphosphate (R04509, EC 2.7.4.7). Catalysed by hydroxymethylpyrimidine kinase / phosphomethylpyrimidine kinase / thiamine-phosphate diphosphorylase: thiD (CJEDD_02035).
8) 4-Amino-5-hydroxymethyl-2-methylpyrimidine diphosphate + 2-(2-Carboxy-4-methylthiazol-5-yl)ethyl phosphate <=> Thiamin monophosphate. 4-Amino-5-hydroxymethyl-2-methylpyrimidine diphosphate + 2-(2-Carboxy-4-methylthiazol-5-yl)ethyl phosphate <=> Thiamin monophosphate + Diphosphate + CO2 (R10712, EC 2.5.1.3). Catalysed by thiamine-phosphate pyrophosphorylase: thiE (CJEDD_03225); hydroxymethylpyrimidine kinase / phosphomethylpyrimidine kinase / thiamine-phosphate diphosphorylase: thiD.
9) Thiamin monophosphate <=> Thiamin diphosphate. ATP + Thiamin monophosphate <=> ADP + Thiamin diphosphate (R00617, EC 2.7.4.16). Catalysed by thiamine-monophosphate kinase: thiL (CJEDD_05920).

[Ornithine-ammonia cycle (module M00978, partly present)]
1) Ammonia <=> L-Glutamine. ATP + L-Glutamate + Ammonia <=> ADP + Orthophosphate + L-Glutamine (R00253, EC 6.3.1.2). Catalysed by glutamine synthetase: glnA1 (CJEDD_08495), glnA2 (CJEDD_08575).
2) L-Glutamine <=> Carbamoyl phosphate. 2 ATP + L-Glutamine + HCO3- + H2O <=> 2 ADP + Orthophosphate + L-Glutamate + Carbamoyl phosphate (R00575, EC 6.3.5.5). Catalysed by carbamoyl-phosphate synthase large subunit: carB2 (CJEDD_06965); carbamoyl-phosphate synthase small subunit: carA (CJEDD_06970).
3) Carbamoyl phosphate <=> L-Citrulline. Reaction R01398 (argF), as in step 1 of module M00844.
4) L-Citrulline <=> N-(L-Arginino)succinate. Reaction R01954 (argG), as in step 2 of module M00844.
5) N-(L-Arginino)succinate <=> L-Arginine. Reaction R01086 (argH), as in step 3 of module M00844.
6) L-Arginine <=> CO2 + Ammonia. Reaction R13308.

[Guanine ribonucleotide biosynthesis, IMP => GDP,GTP (module M00050, partly present)]
1) IMP <=> Xanthosine 5'-phosphate. Reaction R01130.
2) Xanthosine 5'-phosphate <=> GMP. ATP + Xanthosine 5'-phosphate + Ammonia <=> AMP + Diphosphate + GMP (R01230, EC 6.3.5.2). Catalysed by GMP synthase (glutamine-hydrolysing): guaA1 (CJEDD_02380), guaA2 (CJEDD_06710). Alternatively: ATP + Xanthosine 5'-phosphate + L-Glutamine + H2O <=> AMP + Diphosphate + GMP + L-Glutamate (R01231, EC 6.3.5.2). Catalysed by GMP synthase (glutamine-hydrolysing): guaA1, guaA2.
3) GMP <=> GDP. ATP + GMP <=> ADP + GDP (R00332, EC 2.7.4.8). Catalysed by guanylate kinase: gmk (CJEDD_06950).
4) GDP <=> GTP. ATP + GDP <=> ADP + GTP (R00330, EC 2.7.4.6). Catalysed by nucleoside-diphosphate kinase: ndk.

[NAD biosynthesis, aspartate => quinolinate => NAD (module M00115, partly present)]
1) L-Aspartate <=> Iminoaspartate. Reaction R00481 or R07410 or R07407.
2) Iminoaspartate <=> Quinolinate. Quinolinate + 2 H2O + Orthophosphate <=> Iminoaspartate + Glycerone phosphate (R04292, EC 2.5.1.72). Catalysed by quinolinate synthase: nadA (CJEDD_04110).
3) Quinolinate <=> Nicotinate D-ribonucleotide. Nicotinate D-ribonucleotide + Diphosphate + CO2 <=> Quinolinate + 5-Phospho-alpha-D-ribose 1-diphosphate (R03348, EC 2.4.2.19). Catalysed by nicotinate-nucleotide pyrophosphorylase (carboxylating): nadC (CJEDD_04105).
4) Nicotinate D-ribonucleotide <=> Deamino-NAD+. ATP + Nicotinate D-ribonucleotide <=> Diphosphate + Deamino-NAD+ (R03005, EC 2.7.7.18). Catalysed by nicotinate-nucleotide adenylyltransferase: nadD (CJEDD_09310).
5) Deamino-NAD+ <=> NAD+. ATP + Deamino-NAD+ + Ammonia <=> AMP + Diphosphate + NAD+ (R00189, EC 6.3.1.5). Catalysed by NAD+ synthase: nadE (CJEDD_09805).
